Glutamate metabolism in an organism or community that the file does not name
Subsystem of iGC535_Pyruvate (cristalzucsd/Nitrosomonaseuropaea), a genome-scale metabolic model of an organism or community that the file does not name. It holds 3 reactions and 3 genes.
The model file names no subsystems; reactions are grouped by the subsystem or pathway that their identifiers have in BiGG, VMH, KEGG or MetaCyc, so a group may be only a fragment of its pathway.

- ATP + L-Glutamate + Ammonium -> ADP + L-Glutamine + H+ + Phosphate in the cytosol. Glutamine synthetase (EC 6.3.1.2), encoded by ALW85_RS02665.
- 2-Oxoglutarate + L-Glutamine + H+ + NADPH -> 2 L-Glutamate + NADP+ in the cytosol. Glutamate synthase (NADPH) (EC 1.4.1.13), encoded by ALW85_RS04490.
- L-Glutamate + H2O + NADP+ <-> 2-Oxoglutarate + H+ + NADPH + Ammonium in the cytosol. Glutamate dehydrogenase (NADP) (EC 1.4.1.13, 1.4.1.3, 1.4.1.4), encoded by ALW85_RS04490 or ALW85_RS08435.